One subsystem of Path2Models BMID000000141699, a genome-scale metabolic model of Nocardia farcinica (strain IFM 10152): 32 reactions and 74 genes.
The model assigns no subsystems; reactions are grouped by the KEGG pathway of their KEGG reaction, so a group may be only a fragment of its pathway. Arrows are two-way because the pipeline did not curate directions.

reaction | equation | compartment | EC | gene rule | PMID
R07600 | H(+) + [Dihydrolipoyllysine-residue (2-methylpropanoyl)transferase] S-(2-methylpropanoyl)dihydrolipoyllysine + Thiamine diphosphate ⇌ 2-Methyl-1-hydroxypropyl-TPP + Enzyme N6-(lipoyl)lysine | intracellular | 1.2.4.4 | NFA_RS17860 [nfa35780] | -
R07599 | 2 H(+) + 3-methyl-2-oxobutanoate + Thiamine diphosphate ⇌ CO(2) + 2-Methyl-1-hydroxypropyl-TPP | intracellular | 1.2.4.4 | NFA_RS17860 [nfa35780] | -
R07603 | 2 H(+) + (S)-3-methyl-2-oxovalerate + Thiamine diphosphate ⇌ CO(2) + 2-Methyl-1-hydroxybutyl-TPP | intracellular | 1.2.4.4 | NFA_RS17860 [nfa35780] or NFA_RS24880 [nfa50180] or lpdA [nfa52650] or NFA_RS04900 [nfa9670] | -
R07604 | H(+) + [Dihydrolipoyllysine-residue (2-methylpropanoyl)transferase] S-(2-methylbutanoyl)dihydrolipoyllysine + Thiamine diphosphate ⇌ 2-Methyl-1-hydroxybutyl-TPP + Enzyme N6-(lipoyl)lysine | intracellular | 1.2.4.4 | NFA_RS17860 [nfa35780] or NFA_RS24880 [nfa50180] or lpdA [nfa52650] or NFA_RS04900 [nfa9670] | -
enzyme N6-(dihydrolipoyl)lysine:NAD+ oxidoreductase | H(+) + NADH(2-) + Enzyme N6-(lipoyl)lysine ⇌ dihydrolipoylprotein + NAD(+) | intracellular | 1.8.1.4 | NFA_RS24880 [nfa50180] or lpdA [nfa52650] or NFA_RS04900 [nfa9670] or sucB [nfa16900] or NFA_RS18265 [nfa36600] or NFA_RS18270 [nfa36610] or NFA_RS17860 [nfa35780] or pdhA [nfa10210] or NFA_RS05175 [nfa10220] or NFA_RS05180 [nfa10230] or aceE [nfa16130] | -
(S)-2-methylbutanoyl-CoA:enzyme N6-(dihydrolipoyl)lysine S-(2-methylbutanoyl)transferase | dihydrolipoylprotein + 2-methylbutanoyl-CoA ⇌ CoA + [Dihydrolipoyllysine-residue (2-methylpropanoyl)transferase] S-(2-methylbutanoyl)dihydrolipoyllysine | intracellular | 2.3.1.168 | NFA_RS17860 [nfa35780] or NFA_RS24880 [nfa50180] or lpdA [nfa52650] or NFA_RS04900 [nfa9670] | -
3-Hydroxy-2-methylpropanoate:NAD+ oxidoreductase | 3-hydroxy-2-isobutyrate + NAD(+) ⇌ H(+) + NADH(2-) + (S)-methylmalonate semialdehyde | intracellular | 1.1.1.31, 1.1.1.35 | NFA_RS01470 [nfa2860] or mmsB [nfa10400] or NFA_RS23115 [nfa46610] | -
(S)-Methylmalonate semialdehyde:NAD+ oxidoreductase | H2O + NAD(+) + (S)-methylmalonate semialdehyde ⇌ 2 H(+) + NADH(2-) + methylmalonate(2-) | intracellular | 1.2.1.3 | NFA_RS06105 [nfa12040] or NFA_RS06185 [nfa12210] or adh [nfa29950] or NFA_RS23125 [nfa46630] or NFA_RS27190 [nfa54770] or amaB [nfa9820] | -
(S)-Methylmalonate semialdehyde:NAD+ oxidoreductase (CoA-propanoylating) | CoA + NAD(+) + (S)-methylmalonate semialdehyde ⇌ NADH(2-) + CO(2) + propionyl-CoA(4-) | intracellular | 1.2.1.27 | NFA_RS05255 [nfa10370] | -
R07601 | 2 H(+) + 4-methyl-2-oxopentanoate + Thiamine diphosphate ⇌ CO(2) + 3-Methyl-1-hydroxybutyl-TPP | intracellular | 1.2.4.4 | NFA_RS17860 [nfa35780] | -
R07602 | H(+) + [Dihydrolipoyllysine-residue (2-methylpropanoyl)transferase] S-(3-methylbutanoyl)dihydrolipoyllysine + Thiamine diphosphate ⇌ 3-Methyl-1-hydroxybutyl-TPP + Enzyme N6-(lipoyl)lysine | intracellular | 1.2.4.4 | NFA_RS17860 [nfa35780] | -
(2S,3S)-3-hydroxy-2-methylbutanoyl-CoA:NAD+ oxidoreductase | H(+) + NADH(2-) + 2-methylacetoacetyl-CoA(4-) ⇌ (2S,3S)-3-hydroxy-2-methylbutanoyl-CoA(4-) + NAD(+) | intracellular | 1.1.1.178, 1.1.1.35 | NFA_RS01470 [nfa2860] | -
(2S,3S)-3-Hydroxy-2-methylbutanoyl-CoA hydro-liase | H2O + 2-methylbut-2-enoyl-CoA ⇌ (2S,3S)-3-hydroxy-2-methylbutanoyl-CoA(4-) | intracellular | 4.2.1.17 | NFA_RS05265 [nfa10390] or NFA_RS05275 [nfa10410] or NFA_RS01470 [nfa2860] or NFA_RS16160 [nfa32360] or NFA_RS16870 [nfa33800] or NFA_RS01945 [nfa3830] or NFA_RS21305 [nfa42890] or NFA_RS02435 [nfa4820] or NFA_RS24855 [nfa50130] or NFA_RS02595 [nfa5100] or NFA_RS02685 [nfa5280] or NFA_RS26435 [nfa53270] or NFA_RS27035 [nfa54440] or NFA_RS03425 [nfa6740] | -
L-leucine:NAD+ oxidoreductase (deaminating) | H(+) + NADH(2-) + NH4(+) + 4-methyl-2-oxopentanoate ⇌ L-leucine zwitterion + H2O + NAD(+) | intracellular | 1.4.1.9 | NFA_RS08555 [nfa16970] or NFA_RS01650 [nfa3220] | -
L-Leucine:2-oxoglutarate aminotransferase | 4-methyl-2-oxopentanoate + L-glutamate ⇌ L-leucine zwitterion + 2-oxoglutarate | intracellular | 2.6.1.42, 2.6.1.6, 2.6.1.67 | NFA_RS08555 [nfa16970] or NFA_RS01650 [nfa3220] | -
L-Valine:2-oxoglutarate aminotransferase | 3-methyl-2-oxobutanoate + L-glutamate ⇌ L-valine zwitterion + 2-oxoglutarate | intracellular | 2.6.1.42, 2.6.1.6 | NFA_RS08555 [nfa16970] or NFA_RS01650 [nfa3220] or NFA_RS26935 [nfa54270] | -
L-Isoleucine:2-oxoglutarate aminotransferase | 2-oxoglutarate + L-isoleucine zwitterion ⇌ (S)-3-methyl-2-oxovalerate + L-glutamate | intracellular | 2.6.1.42, 2.6.1.67 | NFA_RS08555 [nfa16970] or NFA_RS01650 [nfa3220] | -
L-Isoleucine:oxygen oxidoreductase (deaminating) | H2O + L-isoleucine zwitterion + dioxygen ⇌ NH4(+) + hydrogen peroxide + (S)-3-methyl-2-oxovalerate | intracellular | 1.4.3.2 | NFA_RS08555 [nfa16970] or NFA_RS01650 [nfa3220] | -
L-Valine:NAD+ oxidoreductase(deaminating) | H(+) + NADH(2-) + NH4(+) + 3-methyl-2-oxobutanoate ⇌ L-valine zwitterion + H2O + NAD(+) | intracellular | 1.4.1.23, 1.4.1.9 | NFA_RS08555 [nfa16970] or NFA_RS01650 [nfa3220] or NFA_RS26935 [nfa54270] | -
acetyl-CoA:propanoyl-CoA 2-C-acetyltransferase | CoA + 2-methylacetoacetyl-CoA(4-) ⇌ acetyl-CoA(4-) + propionyl-CoA(4-) | intracellular | 2.3.1.16, 2.3.1.9 | NFA_RS10535 [nfa20950] or NFA_RS17560 [nfa35170] or NFA_RS21515 [nfa43320] or NFA_RS22845 [nfa46060] or NFA_RS27520 [nfa55420] | -
Acetyl-CoA:acetyl-CoA C-acetyltransferase | CoA + acetoacetyl-CoA(4-) ⇌ 2 acetyl-CoA(4-) | intracellular | 2.3.1.16, 2.3.1.9 | NFA_RS05470 [nfa10750] or NFA_RS01465 [nfa2850] or NFA_RS17025 [nfa34130] or NFA_RS23975 [nfa48350] or NFA_RS02475 [nfa4890] or NFA_RS02630 [nfa5170] or NFA_RS02650 [nfa5210] or NFA_RS27040 [nfa54450] or NFA_RS27115 [nfa54600] | -
acetyl-CoA:acetoacetyl-CoA C-acetyltransferase (thioester-hydrolysing, carboxymethyl-forming) | H(+) + CoA + (3S)-3-hydroxy-3-methylglutaryl-CoA(5-) ⇌ acetoacetyl-CoA(4-) + H2O + acetyl-CoA(4-) | intracellular | 2.3.3.10, 4.1.3.5 | NFA_RS11115 [nfa22120] | -
(S)-3-hydroxy-3-methylglutaryl-CoA acetoacetate-lyase (acetyl-CoA-forming) | acetoacetate + acetyl-CoA(4-) ⇌ (3S)-3-hydroxy-3-methylglutaryl-CoA(5-) | intracellular | 4.1.3.4 | NFA_RS23160 [nfa46700] | -
Propanoyl-CoA:carbon-dioxide ligase (ADP-forming) | H(+) + (S)-methylmalonyl-CoA(5-) + ADP + phosphate ⇌ ATP + bicarbonate + propionyl-CoA(4-) | intracellular | 6.4.1.3 | NFA_RS26445 [nfa53290] or NFA_RS05035 [nfa9940] | -
3-Methylcrotonoyl-CoA:carbon-dioxide ligase (ADP-forming) | H(+) + ADP + phosphate + 3-methylglutaconyl-CoA ⇌ ATP + 3-methylbut-2-enoyl-CoA + bicarbonate | intracellular | 6.4.1.4 | NFA_RS24965 [nfa50370] | -
3-Hydroxyisopentyl-CoA hydro-lyase | H2O + 3-methylbut-2-enoyl-CoA ⇌ 3-hydroxyisovaleryl-CoA | intracellular | 4.2.1.17 | NFA_RS05265 [nfa10390] or NFA_RS05275 [nfa10410] or NFA_RS01470 [nfa2860] or NFA_RS16160 [nfa32360] or NFA_RS16870 [nfa33800] or NFA_RS01945 [nfa3830] or NFA_RS21305 [nfa42890] or NFA_RS02435 [nfa4820] or NFA_RS24855 [nfa50130] or NFA_RS02595 [nfa5100] or NFA_RS02685 [nfa5280] or NFA_RS26435 [nfa53270] or NFA_RS27035 [nfa54440] or NFA_RS03425 [nfa6740] | -
3-methylbutanoyl-CoA:(acceptor) 2,3-oxidoreductase | H(+) + isovaleryl-CoA + FAD ⇌ H(+) + FADH2 + 3-methylbut-2-enoyl-CoA | intracellular | 1.3.8.4, 1.3.8.7, 1.3.99.10, 1.3.99.3 | NFA_RS10940 [nfa21770] or NFA_RS11395 [nfa22680] or NFA_RS12520 [nfa24990] or NFA_RS12800 [nfa25560] or NFA_RS12830 [nfa25620] or NFA_RS16880 [nfa33820] or NFA_RS17000 [nfa34080] or NFA_RS17695 [nfa35440] or NFA_RS19100 [nfa38250] or NFA_RS20240 [nfa40720] or NFA_RS02235 [nfa4420] or NFA_RS22275 [nfa44930] or NFA_RS26455 [nfa53310] | -
(R)-Methylmalonyl-CoA CoA-carbonylmutase | succinyl-CoA(5-) ⇌ (R)-methylmalonyl-CoA(5-) | intracellular | 5.4.99.2 | icmF [nfa10360] or scpA [nfa34660] or NFA_RS17310 [nfa34670] | -
Methylmalonyl-CoA epimerase | (R)-methylmalonyl-CoA(5-) ⇌ (S)-methylmalonyl-CoA(5-) | intracellular | 5.1.99.1 | mce [nfa10740] | -
(S)-3-Hydroxyisobutyryl-CoA hydro-lyase | H2O + methacrylyl-CoA ⇌ (S)-3-hydroxyisobutyryl-CoA | intracellular | 4.2.1.17 | NFA_RS05265 [nfa10390] or NFA_RS05275 [nfa10410] or NFA_RS01470 [nfa2860] or NFA_RS16160 [nfa32360] or NFA_RS16870 [nfa33800] or NFA_RS01945 [nfa3830] or NFA_RS21305 [nfa42890] or NFA_RS02435 [nfa4820] or NFA_RS24855 [nfa50130] or NFA_RS02595 [nfa5100] or NFA_RS02685 [nfa5280] or NFA_RS26435 [nfa53270] or NFA_RS27035 [nfa54440] or NFA_RS03425 [nfa6740] | -
2-methylpropanoyl-CoA:(acceptor) 2,3-oxidoreductase | AH2 + methacrylyl-CoA ⇌ isobutyryl-CoA + an oxidized electron acceptor | intracellular | 1.3.8.1, 1.3.8.7, 1.3.99.-, 1.3.99.12 | NFA_RS10940 [nfa21770] or NFA_RS11395 [nfa22680] or NFA_RS12520 [nfa24990] or NFA_RS12800 [nfa25560] or NFA_RS12830 [nfa25620] or NFA_RS16880 [nfa33820] or NFA_RS17000 [nfa34080] or NFA_RS17695 [nfa35440] or NFA_RS19100 [nfa38250] or NFA_RS20240 [nfa40720] or NFA_RS02235 [nfa4420] or NFA_RS22275 [nfa44930] or NFA_RS26455 [nfa53310] or NFA_RS12260 [nfa24470] | -
(S)-2-methylbutanoyl-CoA:acceptor 2,3-oxidoreductase | AH2 + 2-methylbut-2-enoyl-CoA ⇌ 2-methylbutanoyl-CoA + an oxidized electron acceptor | intracellular | 1.3.8.1, 1.3.8.7, 1.3.99.12, 1.3.99.2, 1.3.99.3 | NFA_RS10940 [nfa21770] or NFA_RS11395 [nfa22680] or NFA_RS12520 [nfa24990] or NFA_RS12800 [nfa25560] or NFA_RS12830 [nfa25620] or NFA_RS16880 [nfa33820] or NFA_RS17000 [nfa34080] or NFA_RS17695 [nfa35440] or NFA_RS19100 [nfa38250] or NFA_RS20240 [nfa40720] or NFA_RS02235 [nfa4420] or NFA_RS22275 [nfa44930] or NFA_RS26455 [nfa53310] or NFA_RS12260 [nfa24470] | -

Subsystem: Valine, leucine and isoleucine degradation